43770.575 (emmamglass/PATHGENN): Butanoate metabolism
Organism: Corynebacterium striatum
5 reactions and 2 genes.
The model file names no subsystems; reactions are grouped by the subsystem or pathway that their identifiers have in BiGG, VMH, KEGG or MetaCyc, so a group may be only a fragment of its pathway.
The model names genes by KEGG entries, such as cstr:CBE89_10690. These are probably homologs, not this organism's own genes.

reaction | equation | compartment | EC | gene rule | PMID
rxn15383_c: (S)-2-Hydroxy-2-Methyl-3-Oxobutanoate Carboxy-Lyase | H+ + (2S)-2-hydroxy-2-methyl-3-oxobutanoate → (-)-acetoin + CO2 | cytosol | 4.1.1.5 | cstr:CBE89_10690 | -
rxn15373_c: (R)-Acetoin:NAD+ oxidoreductase | NAD + (-)-acetoin ⇌ NADH + H+ + DTYL | cytosol | 1.1.1.303 | blin:BLSMQ_1732 | -
rxn01685_c: Acetoin:NAD+ oxidoreductase | ACTN + NAD ⇌ DTYL + NADH + H+ | cytosol | 1.1.1.-, 1.1.1.304, 1.1.1.5 | blin:BLSMQ_1732 | -
rxn01686_c: (S,S)-Butane-2,3-diol:NAD+ oxidoreductase | (S,S)-2,3-Butanediol + NAD ⇌ NADH + H+ + ACTN | cytosol | 1.1.1.76 | blin:BLSMQ_1732 | -
rxn02112_c: (R,R)-Butane-2,3-diol:NAD+ oxidoreductase | BDOH + NAD ⇌ NADH + H+ + ACTN | cytosol | 1.1.1.4 | blin:BLSMQ_1732 | -